Glyoxylate and dicarboxylate metabolism in Bacillus sp. X1(2014)
Subsystem of KBase model GCF_000747345.1, a genome-scale metabolic model of Bacillus sp. X1(2014). It holds 11 reactions and 10 genes.
The model file names no subsystems; reactions are grouped by the subsystem or pathway that their identifiers have in BiGG, VMH, KEGG or MetaCyc, so a group may be only a fragment of its pathway.

1. (R)-Glycerate:NAD+ oxidoreductase, EC 1.1.1.60
   NAD + Glycerate <-> NADH + H+ + Tartronate semialdehyde  (cytosol)
   Genes: HW35_RS15005

2. (R)-Glycerate:NADP+ oxidoreductase, EC 1.1.1.60
   NADP + Glycerate <-> NADPH + H+ + Tartronate semialdehyde  (cytosol)
   Genes: HW35_RS15005

3. isocitrate glyoxylate-lyase (succinate-forming), EC 4.1.3.1
   Isocitrate <-> Succinate + Glyoxalate  (cytosol)
   Genes: HW35_RS11230

4. Glycolate:NADP+ oxidoreductase, EC 1.1.1.26, 1.1.1.79
   NADP + Glycolate <-> NADPH + Glyoxalate + H+  (cytosol)
   Genes: HW35_RS06595

5. Glycolate:NAD+ oxidoreductase, EC 1.1.1.26, 1.1.1.29, 1.1.99.14
   NAD + Glycolate <-> NADH + Glyoxalate + H+  (cytosol)
   Genes: HW35_RS06595

6. 4-hydroxy-2-oxoglutarate glyoxylate-lyase (pyruvate-forming), EC 4.1.3.16, 4.1.3.42
   4-Hydroxy-2-oxoglutarate <-> Pyruvate + Glyoxalate  (cytosol)
   Genes: HW35_RS07920

7. hydrogen-peroxide:hydrogen-peroxide oxidoreductase, EC 1.11.1.21, 1.11.1.6
   2 H2O2 -> 2 H2O + O2  (cytosol)
   Genes: HW35_RS16475

8. L-Glutamate:ferredoxin oxidoreductase (transaminating), EC 1.4.7.1
   2 L-Glutamate + 2 Oxidizedferredoxin <-> 2-Oxoglutarate + L-Glutamine + 2 H+ + 2 Reducedferredoxin  (cytosol)
   Genes: HW35_RS09045

9. Formate:NAD+ oxidoreductase, EC 1.17.1.9, 1.2.1.2
   NAD + Formate -> NADH + CO2  (cytosol)
   Genes: HW35_RS07705 and HW35_RS09350

10. glycolaldehyde:NAD+ oxidoreductase, EC 1.2.1.21
   H2O + NAD + Glycolaldehyde -> NADH + 2 H+ + Glycolate  (cytosol)

11. Glycolate:oxygen 2-oxidoreductase, EC 1.1.3.15
   O2 + Glycolate -> H2O2 + Glyoxalate  (cytosol)
   Genes: HW35_RS08160 and HW35_RS01765

Genes: HW35_RS15005, HW35_RS11230, HW35_RS06595, HW35_RS16475, HW35_RS08160, HW35_RS01765, HW35_RS07920, HW35_RS09045, HW35_RS07705, HW35_RS09350